Fatty Acid Metabolism in an organism or community that the file does not name
Subsystem of NT5049 (franciscozorrilla/melanie_screen_GEMs), a genome-scale metabolic model of an organism or community that the file does not name. It holds 12 reactions and 1 gene.
The model file names no subsystems; reactions are grouped by the subsystem or pathway that their identifiers have in BiGG, VMH, KEGG or MetaCyc, so a group may be only a fragment of its pathway.

1. FAO10
   ATP + 9 CoA + 7 FAD + 8 H2O + 8 NAD+ + Octadecenoate (n-C18:1) → 9 Acetyl-CoA + AMP + 7 FADH2 + 8 H+ + 8 NADH + Diphosphate  (cytosol)

2. Fatty acid synthase  n C80   lumped reaction, EC 2.3.1.85
   Acetyl-CoA + 8 H+ + 3 Malonyl-CoA + 6 NADPH → 3 CO2 + 4 CoA + 2 H2O + 6 NADP+ + Octanoate (n-C8:0)  (cytosol)
   Genes: NZ_LR699004_1_602

3. Fatty acid synthase  n C100, EC 2.3.1.85
   3 H+ + Malonyl-CoA + 2 NADPH + Octanoate (n-C8:0) → CO2 + CoA + Decanoate (n-C10:0) + H2O + 2 NADP+  (cytosol)
   Genes: NZ_LR699004_1_602

4. Fatty acid synthase  n C120, EC 2.3.1.85
   Decanoate (n-C10:0) + 3 H+ + Malonyl-CoA + 2 NADPH → CO2 + CoA + Dodecanoate (n-C12:0) + H2O + 2 NADP+  (cytosol)
   Genes: NZ_LR699004_1_602

5. Fatty acid synthase  n C140, EC 2.3.1.85
   Dodecanoate (n-C12:0) + 3 H+ + Malonyl-CoA + 2 NADPH → CO2 + CoA + H2O + 2 NADP+ + Tetradecanoate (n-C14:0)  (cytosol)
   Genes: NZ_LR699004_1_602

6. Fatty acid synthase  n C160, EC 2.3.1.85
   3 H+ + Malonyl-CoA + 2 NADPH + Tetradecanoate (n-C14:0) → CO2 + CoA + H2O + Hexadecanoate (n-C16:0) + 2 NADP+  (cytosol)
   Genes: NZ_LR699004_1_602

7. Fatty acid synthase  n C180, EC 2.3.1.85
   3 H+ + Hexadecanoate (n-C16:0) + Malonyl-CoA + 2 NADPH → CO2 + CoA + H2O + 2 NADP+ + Octadecanoate (n-C18:0)  (cytosol)
   Genes: NZ_LR699004_1_602

8. Fatty acid oxidation (octadecanoate)
   ATP + 9 CoA + 8 FAD + 8 H2O + 8 NAD+ + Octadecanoate (n-C18:0) → 9 Acetyl-CoA + AMP + 8 FADH2 + 8 H+ + 8 NADH + Diphosphate  (cytosol)

9. FAS200
   3 H+ + Malonyl-CoA + 2 NADPH + Octadecanoate (n-C18:0) → CO2 + CoA + H2O + 2 NADP+ + Arachidic acid  (cytosol)
   Genes: NZ_LR699004_1_602

10. Fatty acid synthase  n C181
   4 H+ + Hexadecanoate (n-C16:0) + Malonyl-CoA + 3 NADPH + O2 → CO2 + CoA + 3 H2O + 3 NADP+ + Octadecenoate (n-C18:1)  (cytosol)
   Genes: NZ_LR699004_1_602

11. Fatty acid synthase  n C161
   4 H+ + Malonyl-CoA + 3 NADPH + O2 + Tetradecanoate (n-C14:0) → CO2 + CoA + 3 H2O + Hexadecenoate (n-C16:1) + 3 NADP+  (cytosol)
   Genes: NZ_LR699004_1_602

12. FAO11
   ATP + 8 CoA + 6 FAD + 7 H2O + Hexadecenoate (n-C16:1) + 7 NAD+ → 8 Acetyl-CoA + AMP + 6 FADH2 + 7 H+ + 7 NADH + Diphosphate  (cytosol)